A KEGG organism pathway
Organism: Rhodococcus sp. W8901 (Prokaryotes > Bacteria > Actinomycetota > Rhodococcus)
The steps and any description are KEGG's general ones. This genome's genes are matched to them by orthology.
Only part of this genome's gene assignments is listed here.

## Reaction sequence 1 (genes listed for only part of it)
1. D-Galactose => alpha-D-Galactose. Reaction R10619.
2. alpha-D-Galactose => alpha-D-Galactose 1-phosphate. ATP + alpha-D-Galactose <=> ADP + alpha-D-Galactose 1-phosphate (R01092, EC 2.7.1.6). Catalysed by galactokinase: galK (HUN07_22640).
3. alpha-D-Galactose 1-phosphate + UDP-glucose <=> UDP-alpha-D-galactose + D-Glucose 1-phosphate. Reaction R00955.
4. UDP-alpha-D-galactose <=> UDP-glucose. UDP-glucose <=> UDP-alpha-D-galactose (R00291, EC 5.1.3.2). Catalysed by UDP-glucose 4-epimerase: galE (HUN07_11515).

## Further reactions
* alpha-D-Glucose <=> alpha-D-Glucose 6-phosphate. ATP + alpha-D-Glucose <=> ADP + alpha-D-Glucose 6-phosphate (R01786, EC 2.7.1.2). Catalysed by glucokinase: HUN07_23435.
* D-Glucose 1-phosphate <=> alpha-D-Glucose 6-phosphate (R00959, EC 5.4.2.2). Catalysed by phosphoglucomutase: HUN07_18595.

This pathway is Galactose metabolism - Rhodococcus sp. W8901.
KEGG pathway rhwq00052
Class: Metabolism > Carbohydrate metabolism

## Modules complete in this genome
* UDP-Gal biosynthesis, Gal => UDP-Gal (M00554)
* UDP-Galf biosynthesis, UDP-Glc => UDP-Galf (M01004)
